Folate Metabolism in an organism or community that the file does not name
Subsystem of SRR9274978.asm1 (Gibbons-Lab/2021_microbiome_course_data), a genome-scale metabolic model of an organism or community that the file does not name. It holds 13 reactions and 11 genes.
The model file names no subsystems; reactions are grouped by the subsystem or pathway that their identifiers have in BiGG, VMH, KEGG or MetaCyc, so a group may be only a fragment of its pathway.

reaction | equation | compartment | EC | gene rule | PMID
Folate reductase | Folate + NADPH + H+ -> 7,8-Dihydrofolate + NADP+ | cytosol | 1.5.1.3 | k141_108_36 | -
Formate-tetrahydrofolate ligase | ATP + Formate + 5,6,7,8-Tetrahydrofolate -> 10-Formyltetrahydrofolate + ADP + Phosphate | cytosol | 6.3.4.3 | k141_104_186 or k141_108_343 | -
Methenyltetrahydrofolate cyclohydrolase | H2O + 5,10-Methenyltetrahydrofolate <-> 10-Formyltetrahydrofolate + H+ | cytosol | 1.5.1.15, 3.5.4.9 | k141_104_186 or k141_108_343 | -
Glycine Cleavage System | Glycine + NAD+ + 5,6,7,8-Tetrahydrofolate -> CO2 + 5,10-Methylenetetrahydrofolate + NADH + Ammonium | cytosol | 1.4.4.2, 1.8.1.4, 2.1.2.10 | k141_103_50 or (k141_100_57 and k141_103_50) | -
Methylenetetrahydrofolate dehydrogenase (NADP) | 5,10-Methylenetetrahydrofolate + NADP+ <-> 5,10-Methenyltetrahydrofolate + NADPH | cytosol | 1.5.1.5 | k141_104_186 or k141_108_343 | -
Methenyltetrahydrofolate cyclohydrolase | H2O + 5,10-Methenyltetrahydrofolate -> 10-Formyltetrahydrofolate + H+ | cytosol | 1.5.1.15, 3.5.4.9 | k141_108_343 | -
Tetrahydrofolate aminomethyltransferase | H2O + 5,10-Methenyltetrahydrofolate -> 5-Formyltetrahydrofolate + H+ | cytosol | 2.1.2.10 | k141_100_6 | -
5 formethyltetrahydrofolate cyclo ligase | 5-Formyltetrahydrofolate + ATP -> ADP + 5,10-Methenyltetrahydrofolate + Phosphate | cytosol | 6.3.3.2 | k141_115_36 | -
Methylenetetrahydrofolate dehydrogenase  NAD | 5,10-Methylenetetrahydrofolate + NAD+ -> 5,10-Methenyltetrahydrofolate + NADH | cytosol | 1.5.1.15 | k141_108_343 | -
5,10-methylenetetrahydrofolate reductase (NADH) | 2 H+ + 5,10-Methylenetetrahydrofolate + NADH -> 5-Methyltetrahydrofolate + NAD+ | cytosol | 1.5.1.20 | k141_108_432 | -
5 10 methylenetetrahydrofolatereductase  NADPH | 2 H+ + 5,10-Methylenetetrahydrofolate + NADPH -> 5-Methyltetrahydrofolate + NADP+ | cytosol | 1.5.1.20 | k141_108_432 | -
2-amino-4-hydroxy-6-hydroxymethyldihydropteridine diphosphokinase | 2 Amino 4 hydroxy 6 hydroxymethyl 7 8 dihydropteridine + ATP -> 2 Amino 4 hydroxy 6 hydroxymethyl 7 8 dihydropteridine diphosphate + AMP + H+ | cytosol | - | k141_108_56 or k141_108_58 | -
Dihydropteroate synthase | 2 Amino 4 hydroxy 6 hydroxymethyl 7 8 dihydropteridine diphosphate + 4-Aminobenzoate -> Dihydropteroate + Diphosphate | cytosol | 2.5.1.15 | k141_108_57 | -

Genes: k141_108_57, k141_108_36, k141_115_36, k141_104_186, k141_108_343, k141_103_50, k141_100_57, k141_108_56, k141_108_58, k141_108_432, k141_100_6